AGORA2 Bifidobacterium dentium JCM 1195 DSM 20436: Nucleotide salvage pathway
Organism: Bifidobacterium dentium JCM 1195 DSM 20436
4 reactions and 3 genes.

reaction | equation | compartment | EC | gene rule | PMID
ADPT: Adenine Phosphoribosyltransferase | Adenine + 5-Phospho-alpha-D-ribose 1-diphosphate => AMP + Diphosphate | cytosol | 2.4.2.7, 2.4.2.8 | BBDE_RS05700 | -
GUAPRT: Guanine Phosphoribosyltransferase | Guanine + 5-Phospho-alpha-D-ribose 1-diphosphate => GMP + Diphosphate | cytosol | 2.4.2.22, 2.4.2.7, 2.4.2.8 | hpt [BBDE_RS02680] | -
HXPRT: Hypoxanthine Phosphoribosyltransferase (Hypoxanthine) | Hypoxanthine + 5-Phospho-alpha-D-ribose 1-diphosphate => IMP + Diphosphate | cytosol | 2.4.2.8 | hpt [BBDE_RS02680] | -
UPPRT: uracil phosphoribosyltransferase | 5-Phospho-alpha-D-ribose 1-diphosphate + uracil => Diphosphate + UMP | cytosol | 2.4.2.9 | unknown gene and upp [BBDE_RS00970] | -